anhydromuropeptides recycling II in Bacteroides uniformis ATCC 8492
Subsystem of Generated by homology with MetaCyc database (JunGeng/Microbiota-D3), a genome-scale metabolic model of Bacteroides uniformis ATCC 8492. It holds 4 reactions and 4 genes.

1. peptidoglycan LD-carboxypeptidase;muramoyltetrapeptide carboxypeptidase;L,D-carboxypeptidase, EC 3.4.17.13
   L-alanyl-gamma-D-glutamyl-meso-2,6-diaminopimeloyl-D-alanine + H2O → D-alanine + L-alanyl-gamma-D-glutamyl-meso-diaminopimelate  (system)
   Genes: QWU49_RS03285 [WP_005830507.1]

2. beta-N-acetylhexosaminidase;glcNAc-1,6-anhMurNAcaminidase, EC 3.2.1.52
   N-acetyl-beta-D-glucosamine-1,6-anhydro-N-acetyl-beta-D-muramate + H2O → 1,6-anhydro-N-acetyl-beta-muramate + N-acetyl-beta-D-glucosamine  (system)
   Genes: QWU49_RS02160 [WP_005825053.1]

3. anhydro-N-acetylmuramic acid kinase, EC 2.7.1.170
   ATP + 1,6-anhydro-N-acetyl-beta-muramate + H2O → ADP + N-acetyl-D-muramate 6-phosphate + H+  (system)
   Genes: QWU49_RS18970 [WP_005827191.1]

4. N-acetyl-alpha-D-muramate 1-phosphate uridylyltransferase, EC 2.7.7.99
   N-acetyl-alpha-D-muramate 1-phosphate + H+ + UDP → phosphate + UDP-N-acetyl-alpha-D-muramate  (system)
   Genes: QWU49_RS13685 [WP_005829351.1]